filtered-Reactions.tbl (DriesClose/Validation-PaRMMoSaHN): starch degradation III
Organism: an organism or community that the file does not name
8 reactions and 5 genes.

1. D-Ribose 1,5-phosphomutase, EC 5.4.2.7, 2.7.5.6
   Ribose 1-phosphate <=> ribose-5-phosphate  (cytosol)
   Genes: HFBJIN_01245 or HFBJIN_16230

2. alpha-D-Hexose 1-phosphate 1,6-phosphomutase, EC 5.4.2.2, 2.7.5.1
   alpha-D-Hexose 1-phosphate <=> alpha-D-Hexose 6-phosphate  (cytosol)
   Genes: HFBJIN_01245

3. 1,4-alpha-D-Glucan:orthophosphate alpha-D-glucosyltransferase, EC 2.4.1.1
   Phosphate + Starch => Glucose-1-phosphate + Amylose  (cytosol)
   Genes: HFBJIN_01435 or HFBJIN_05040 or HFBJIN_25100

4. alpha-D-Glucose 1-phosphate 1,6-phosphomutase, EC 5.4.2.2, 2.7.5.1
   Glucose-1-phosphate <=> D-glucose-6-phosphate  (cytosol)
   Genes: HFBJIN_01245

5. glycogen phosphorylase, EC 2.4.1.1
   Phosphate + branching glycogen <=> Glucose-1-phosphate + glycogen(n-1)branch  (cytosol)
   Genes: HFBJIN_01435 or HFBJIN_05040 or HFBJIN_25100

6. alpha-D-glucose 1,6-phosphomutase, EC 5.4.2.2, 2.7.5.1
   Glucose-1-phosphate <=> beta-D-Glucose 6-phosphate  (cytosol)
   Genes: HFBJIN_01245

7. D-Ribose 1,5-phosphomutase, EC 5.4.2.7, 2.7.5.6
   Ribose 1-phosphate <=> alpha-D-Ribose 5-phosphate  (cytosol)
   Genes: HFBJIN_01245 or HFBJIN_16230

8. R06185, EC 2.4.1.1
   Phosphate + Dextrin => Glucose-1-phosphate + Amylose  (cytosol)
   Genes: HFBJIN_01435 or HFBJIN_05040 or HFBJIN_25100

Genes: HFBJIN_01245, HFBJIN_16230, HFBJIN_01435, HFBJIN_05040, HFBJIN_25100